One subsystem of blankName (saracardoso/Metabolic_Models), a genome-scale metabolic model of Homo sapiens: 4034 reactions and 586 genes (part 1 of 21).

1. MAR07294
   glucosyl-(alpha-D-mannosyl)6-beta-D-mannosyl-diacetylchitobiosyl-L-asparagine (protein) [endoplasmic reticulum] → glucosyl-(alpha-D-mannosyl)6-beta-D-mannosyl-diacetylchitobiosyl-L-asparagine (protein) [Golgi apparatus]

2. MAR07295
   (alpha-D-Glucosyl)3-(alpha-D-mannosyl)8-beta-D-mannosyl-diacetylchitobiosyl-L-asparagine (protein) [endoplasmic reticulum] → (alpha-D-Glucosyl)3-(alpha-D-mannosyl)8-beta-D-mannosyl-diacetylchitobiosyl-L-asparagine (protein) [Golgi apparatus] Closed in the default model.

3. MAR07296
   (alpha-D-Glucosyl)2-(alpha-D-mannosyl)8-beta-D-mannosyl-diacetylchitobiosyl-L-asparagine (protein) [endoplasmic reticulum] → (alpha-D-Glucosyl)2-(alpha-D-mannosyl)8-beta-D-mannosyl-diacetylchitobiosyl-L-asparagine (protein) [Golgi apparatus] Closed in the default model.

4. MAR07297
   (alpha-D-Glucosyl)-(alpha-D-mannosyl)8-beta-D-mannosyl-diacetylchitobiosyl-L-asparagine (protein) [endoplasmic reticulum] → (alpha-D-Glucosyl)-(alpha-D-mannosyl)8-beta-D-mannosyl-diacetylchitobiosyl-L-asparagine (protein) [Golgi apparatus] Closed in the default model.

5. MAR07298
   glucosyl-(alpha-D-mannosyl)7-beta-D-mannosyl-diacetylchitobiosyl-L-asparagine, isoform B (protein) [endoplasmic reticulum] → glucosyl-(alpha-D-mannosyl)7-beta-D-mannosyl-diacetylchitobiosyl-L-asparagine, isoform B (protein) [Golgi apparatus] Closed in the default model.

6. MAR07299
   glucosyl-(alpha-D-mannosyl)7-beta-D-mannosyl-diacetylchitobiosyl-L-asparagine, isoform C (protein) [endoplasmic reticulum] → glucosyl-(alpha-D-mannosyl)7-beta-D-mannosyl-diacetylchitobiosyl-L-asparagine, isoform C (protein) [Golgi apparatus] Closed in the default model.

7. MAR07300
   (alpha-D-mannosyl)7-beta-D-mannosyl-diacetylchitobiosyl-L-asparagine, isoform B (protein) [endoplasmic reticulum] → (alpha-D-mannosyl)7-beta-D-mannosyl-diacetylchitobiosyl-L-asparagine, isoform B (protein) [Golgi apparatus] Closed in the default model.

8. MAR02514
   (4Z,7Z,10Z,13Z,16Z,19Z)-docosahexaenoyl-CoA [cytosol] ⇌ (4Z,7Z,10Z,13Z,16Z,19Z)-docosahexaenoyl-CoA [peroxisome]

9. MAR02412
   (4Z,7Z,10Z,13Z,16Z)-docosapentaenoyl-CoA [cytosol] ⇌ (4Z,7Z,10Z,13Z,16Z)-docosapentaenoyl-CoA [peroxisome]

10. MAR03106
   acetyl-CoA [cytosol] ⇌ acetyl-CoA [peroxisome]

11. MAR03481
   phytanoyl-CoA [cytosol] ⇌ phytanoyl-CoA [peroxisome]
   Genes: SCP2

12. MAR03517
   4(R),8-dimethyl-nonanoyl-CoA [cytosol] ⇌ 4(R),8-dimethyl-nonanoyl-CoA [peroxisome]

13. MAR01619, EC 6.2.1.7
   3alpha,7alpha,12alpha-trihydroxy-5beta-cholestanate [cytosol] → 3alpha,7alpha,12alpha-trihydroxy-5beta-cholestanate [endoplasmic reticulum]
   Genes: SLC27A5 or SLC27A2
   Evidence: PMID 12543708 Closed in the default model.

14. MAR01620, EC 6.2.1.7
   3alpha,7alpha,12alpha-trihydroxy-5beta-cholestanate [cytosol] ⇌ 3alpha,7alpha,12alpha-trihydroxy-5beta-cholestanate [mitochondria]
   Genes: SLC27A5 or SLC27A2
   Evidence: PMID 12543708

15. Lipid, Flip-Flop Intracellular Transport, EC 2.3.1.21
   3alpha,7alpha,12alpha-trihydroxy-5beta-cholestanate [mitochondria] → 3alpha,7alpha,12alpha-trihydroxy-5beta-cholestanate [peroxisome]
   Evidence: PMID 12840657 Closed in the default model.

16. MAR01622
   3alpha,7alpha,12alpha-trihydroxy-5beta-cholestanate [cytosol] + ATP [cytosol] + H2O [cytosol] → 3alpha,7alpha,12alpha-trihydroxy-5beta-cholestanate [peroxisome] + ADP [cytosol] + H+ [cytosol] + Pi [cytosol]
   Genes: ABCD3
   Evidence: PMID 17173541 Closed in the default model.

17. MAR01623
   3alpha,7alpha,12alpha-trihydroxy-5beta-cholestanate [cytosol] → 3alpha,7alpha,12alpha-trihydroxy-5beta-cholestanate [peroxisome] Closed in the default model.

18. MAR01629, EC 1.14.13.95
   25(R)THCA-CoA [cytosol] ⇌ 25(R)THCA-CoA [peroxisome]
   Genes: CYP8B1
   Evidence: PMID 12543708

19. MAR01630, EC 1.14.13.95
   25(R)THCA-CoA [cytosol] ⇌ 25(R)THCA-CoA [mitochondria]
   Genes: CYP8B1
   Evidence: PMID 12543708

20. MAR01631, EC 1.14.13.95
   25(R)THCA-CoA [cytosol] → 25(R)THCA-CoA [endoplasmic reticulum]
   Genes: CYP8B1
   Evidence: PMID 12543708 Closed in the default model.

21. Postulated Transport Reaction
   25(R)THCA-CoA [endoplasmic reticulum] + ATP [endoplasmic reticulum] + H2O [endoplasmic reticulum] → 25(R)THCA-CoA [peroxisome] + ADP [endoplasmic reticulum] + H+ [endoplasmic reticulum] + Pi [endoplasmic reticulum]
   Evidence: PMID 12543708, 17034878 Closed in the default model.

22. MAR01665, EC 6.2.1.7
   cholate [peroxisome] → cholate [cytosol]
   Genes: SLC27A5 or SLC27A2
   Evidence: PMID 12543708

23. MAR01850
   cholate [cytosol] ⇌ cholate [endoplasmic reticulum]
   Evidence: PMID 15975683

24. MAR08658
   ATP [cytosol] + cholate [cytosol] + H2O [cytosol] → ADP [cytosol] + cholate [extracellular] + H+ [cytosol] + Pi [cytosol]
   Genes: ABCB11 or ABCC3 Closed in the default model.

25. MAR08659
   cholate [extracellular] + HCO3- [cytosol] → cholate [cytosol] + HCO3- [extracellular]
   Genes: SLCO1A2 or SLCO1B3 or SLCO1B1 Closed in the default model.

26. MAR01898
   glutathionyl-leukotriene C4 [cytosol] + HCO3- [cytosol] + noradrenaline [extracellular] ⇌ glutathionyl-leukotriene C4 [extracellular] + HCO3- [extracellular] + noradrenaline [cytosol]
   Genes: SLC7A9 or SLCO1A2 or SLCO1B3
   Evidence: PMID 14579113

27. MAR01907
   dopamine [extracellular] + glutathionyl-leukotriene C4 [cytosol] + HCO3- [cytosol] ⇌ dopamine [cytosol] + glutathionyl-leukotriene C4 [extracellular] + HCO3- [extracellular]
   Genes: SLC7A9 or SLCO1A2 or SLCO1B3
   Evidence: PMID 14579113

28. MAR06732
   dopamine [cytosol] → dopamine [extracellular]
   Genes: SLC22A2 or SLC22A3 or SLC29A4 or SLC22A1
   Evidence: PMID 12883891 Closed in the default model.

29. MAR01908
   dopamine [extracellular] + HCO3- [cytosol] + S-glutathionyl-2-4-dinitrobenzene [cytosol] → dopamine [cytosol] + HCO3- [extracellular] + S-glutathionyl-2-4-dinitrobenzene [extracellular]
   Genes: SLC7A9 or SLCO1A2 or SLCO1B3
   Evidence: PMID 14579113 Closed in the default model.

30. MAR07636
   2 ATP [cytosol] + 3 dopamine [cytosol] + 2 H2O [cytosol] → 2 ADP [cytosol] + 3 dopamine [extracellular] + 2 H+ [cytosol] + 2 Pi [cytosol]
   Genes: SLC18A1 or SLC18A2 Closed in the default model.

31. MAR01909
   dopamine [extracellular] + HCO3- [cytosol] + S-glutathionyl-ethacrynic acid [cytosol] → dopamine [cytosol] + HCO3- [extracellular] + S-glutathionyl-ethacrynic acid [extracellular]
   Genes: SLC7A9 or SLCO1A2 or SLCO1B3
   Evidence: PMID 14579113 Closed in the default model.

32. Secretion of Dopamine via Secretory Vesicle (ATP Driven), EC 2.1.1.6
   ATP [cytosol] + dopamine [cytosol] + H2O [cytosol] → ADP [cytosol] + dopamine [extracellular] + H+ [cytosol] + Pi [cytosol]
   Genes: SLC18A1 or SLC18A2
   Evidence: PMID 12827358, 15383652 Closed in the default model.

33. MAR06217
   dopamine [extracellular] + GSH [cytosol] + HCO3- [cytosol] → dopamine [cytosol] + GSH [extracellular] + HCO3- [extracellular]
   Genes: SLCO1A2 and SLCO1B3
   Evidence: PMID 14579113 Closed in the default model.

34. MAR06060
   GSH [cytosol] + HCO3- [cytosol] + lithocholate [extracellular] ⇌ GSH [extracellular] + HCO3- [extracellular] + lithocholate [cytosol]
   Genes: SLCO1A2 and SLCO1B3
   Evidence: PMID 11076394, 11076396, 14579113

35. MAR06066
   GSH [cytosol] + HCO3- [cytosol] + sulfoglycolithocholate [extracellular] ⇌ GSH [extracellular] + HCO3- [extracellular] + sulfoglycolithocholate [cytosol]
   Genes: SLCO1A2 and SLCO1B3
   Evidence: PMID 11076394, 11076396, 14579113

36. MAR06095
   bilirubin [extracellular] + GSH [cytosol] + HCO3- [cytosol] ⇌ bilirubin [cytosol] + GSH [extracellular] + HCO3- [extracellular]
   Genes: SLCO1A2 and SLCO1B3
   Evidence: PMID 11076394, 11076396, 14579113

37. MAR04765
   bilirubin [cytosol] ⇌ bilirubin [endoplasmic reticulum]
   Evidence: PMID 12883891, 12856180, 11023036, 1554704, 18021224, 4553030, 793184, 8725559, 8781017, 12739169

38. MAR05004
   bilirubin [cytosol] + Na+ [cytosol] → bilirubin [endoplasmic reticulum] + Na+ [endoplasmic reticulum]
   Genes: CP
   Evidence: PMID 11023036, 1554704, 18021224, 4553030, 8725559 Closed in the default model.

39. MAR06220
   20-hydroxy-arachidonate [cytosol] + GSH [extracellular] + HCO3- [extracellular] → 20-hydroxy-arachidonate [extracellular] + GSH [cytosol] + HCO3- [cytosol]
   Genes: SLCO2A1
   Evidence: PMID 11076394, 11076396, 14579113 Closed in the default model.

40. MAR08771
   ATP [cytosol] + GSH [cytosol] + H2O [cytosol] → ADP [cytosol] + GSH [mitochondria] + H+ [cytosol] + Pi [cytosol] Closed in the default model.

41. MAR06391
   AKG [cytosol] + GSH [mitochondria] ⇌ AKG [mitochondria] + GSH [cytosol]
   Genes: SLC25A11
   Evidence: PMID 15845418

42. MAR04237
   2-oxoadipate [cytosol] + AKG [mitochondria] → 2-oxoadipate [mitochondria] + AKG [cytosol]
   Genes: SLC25A21
   Evidence: PMID 14598172 Closed in the default model.

43. MAR06014
   AKG [cytosol] + pyruvate [extracellular] ⇌ AKG [extracellular] + pyruvate [cytosol]
   Genes: SLC16A8 or SLC16A6 or SLC16A7 or SLC16A3 or SLC16A1 or SLC16A4 or SLC16A5
   Evidence: PMID 12739169

44. MAR04933
   AKG [extracellular] + Na+ [extracellular] → AKG [cytosol] + Na+ [cytosol]
   Genes: SLC25A19
   Evidence: PMID 11287335, 11327718

45. MAR06022
   acetate [extracellular] + AKG [cytosol] → acetate [cytosol] + AKG [extracellular]
   Genes: SLC16A8 or SLC16A6 or SLC16A7 or SLC16A3 or SLC16A1 or SLC16A4 or SLC16A5
   Evidence: PMID 12739169 Closed in the default model.

46. MAR06001
   acetate [cytosol] + acetoacetate [extracellular] → acetate [extracellular] + acetoacetate [cytosol]
   Genes: SLC16A8 or SLC16A6 or SLC16A7 or SLC16A3 or SLC16A1 or SLC16A4 or SLC16A5
   Evidence: PMID 12739169 Closed in the default model.

47. MAR04934
   acetate [extracellular] + Na+ [extracellular] → acetate [cytosol] + Na+ [cytosol]
   Evidence: PMID 12107270, 12739169, 12829793, 17245649, 18375207, 8476015, 8557697, 9786900 Closed in the default model.

48. MAR06015
   acetate [cytosol] + pyruvate [extracellular] ⇌ acetate [extracellular] + pyruvate [cytosol]
   Genes: SLC16A8 or SLC16A6 or SLC16A7 or SLC16A3 or SLC16A1 or SLC16A4 or SLC16A5
   Evidence: PMID 12739169

49. MAR04935
   acetate [extracellular] + H+ [extracellular] → acetate [cytosol] + H+ [cytosol]
   Genes: SLC16A8 or SLC16A6 or SLC16A7 or SLC16A3 or SLC16A1 or SLC16A4 or SLC16A5
   Evidence: PMID 12107270, 12739169, 12829793, 17173541, 17245649, 18305372, 18375207, 8476015, 8557697, 9651205, 9786900 Closed in the default model.

50. MAR06031
   acetate [cytosol] + formate [extracellular] → acetate [extracellular] + formate [cytosol]
   Genes: SLC16A8 or SLC16A6 or SLC16A7 or SLC16A3 or SLC16A1 or SLC16A4 or SLC16A5
   Evidence: PMID 12739169 Closed in the default model.

51. MAR06008
   2-hydroxybutyrate [cytosol] + acetate [extracellular] → 2-hydroxybutyrate [extracellular] + acetate [cytosol]
   Genes: SLC16A8 or SLC16A6 or SLC16A7 or SLC16A3 or SLC16A1 or SLC16A4 or SLC16A5
   Evidence: PMID 12739169 Closed in the default model.

52. MAR06007
   2-hydroxybutyrate [cytosol] + pyruvate [extracellular] ⇌ 2-hydroxybutyrate [extracellular] + pyruvate [cytosol]
   Genes: SLC16A8 or SLC16A6 or SLC16A7 or SLC16A3 or SLC16A1 or SLC16A4 or SLC16A5
   Evidence: PMID 12739169

53. MAR06054
   (R)-3-hydroxybutanoate [cytosol] + 2-hydroxybutyrate [extracellular] → (R)-3-hydroxybutanoate [extracellular] + 2-hydroxybutyrate [cytosol]
   Genes: SLC16A8 or SLC16A6 or SLC16A7 or SLC16A3 or SLC16A1 or SLC16A4 or SLC16A5
   Evidence: PMID 12739169 Closed in the default model.

54. MAR05018
   (R)-3-hydroxybutanoate [extracellular] + H+ [extracellular] → (R)-3-hydroxybutanoate [cytosol] + H+ [cytosol]
   Genes: SLC16A8 or SLC16A6 or SLC16A7 or SLC16A3 or SLC16A1 or SLC16A4 or SLC16A5
   Evidence: PMID 12739169, 18305372 Closed in the default model.

55. MAR06021
   (R)-3-hydroxybutanoate [cytosol] + pyruvate [extracellular] ⇌ (R)-3-hydroxybutanoate [extracellular] + pyruvate [cytosol]
   Genes: SLC16A8 or SLC16A6 or SLC16A7 or SLC16A3 or SLC16A1 or SLC16A4 or SLC16A5
   Evidence: PMID 12739169

56. MAR06000
   acetoacetate [cytosol] + pyruvate [extracellular] ⇌ acetoacetate [extracellular] + pyruvate [cytosol]
   Genes: SLC16A8 or SLC16A6 or SLC16A7 or SLC16A3 or SLC16A1 or SLC16A4 or SLC16A5
   Evidence: PMID 12739169

57. MAR04976
   acetoacetate [extracellular] + H+ [extracellular] → acetoacetate [cytosol] + H+ [cytosol]
   Genes: SLC16A8 or SLC16A6 or SLC16A7 or SLC16A3 or SLC16A1 or SLC16A4 or SLC16A5
   Evidence: PMID 12107270, 12739169, 12829793, 17173541, 17245649, 18305372, 18375207, 8476015, 8557697, 9786900 Closed in the default model.

58. MAR06002
   acetoacetate [cytosol] + formate [extracellular] → acetoacetate [extracellular] + formate [cytosol]
   Genes: SLC16A8 or SLC16A6 or SLC16A7 or SLC16A3 or SLC16A1 or SLC16A4 or SLC16A5
   Evidence: PMID 12739169 Closed in the default model.

59. MAR06004
   acetoacetate [extracellular] + L-lactate [cytosol] → acetoacetate [cytosol] + L-lactate [extracellular]
   Genes: SLC16A8 or SLC16A6 or SLC16A7 or SLC16A3 or SLC16A1 or SLC16A4 or SLC16A5
   Evidence: PMID 12739169 Closed in the default model.

60. MAR06003
   acetoacetate [cytosol] + propanoate [extracellular] → acetoacetate [extracellular] + propanoate [cytosol]
   Genes: SLC16A8 or SLC16A6 or SLC16A7 or SLC16A3 or SLC16A1 or SLC16A4 or SLC16A5
   Evidence: PMID 12739169 Closed in the default model.

61. MAR06006
   2-hydroxybutyrate [cytosol] + acetoacetate [extracellular] → 2-hydroxybutyrate [extracellular] + acetoacetate [cytosol]
   Genes: SLC16A8 or SLC16A6 or SLC16A7 or SLC16A3 or SLC16A1 or SLC16A4 or SLC16A5
   Evidence: PMID 12739169 Closed in the default model.

62. MAR08075
   2-hydroxybutyrate [extracellular] + H+ [extracellular] → 2-hydroxybutyrate [cytosol] + H+ [cytosol]
   Genes: SLC16A7 or SLC16A3 or SLC16A1

63. MAR06009
   2-hydroxybutyrate [cytosol] + formate [extracellular] → 2-hydroxybutyrate [extracellular] + formate [cytosol]
   Genes: SLC16A8 or SLC16A6 or SLC16A7 or SLC16A3 or SLC16A1 or SLC16A4 or SLC16A5
   Evidence: PMID 12739169 Closed in the default model.

64. MAR06016
   formate [cytosol] + pyruvate [extracellular] → formate [extracellular] + pyruvate [cytosol]
   Genes: SLC16A8 or SLC16A6 or SLC16A7 or SLC16A3 or SLC16A1 or SLC16A4 or SLC16A5
   Evidence: PMID 12739169 Closed in the default model.

65. MAR06023
   AKG [cytosol] + formate [extracellular] → AKG [extracellular] + formate [cytosol]
   Genes: SLC16A8 or SLC16A6 or SLC16A7 or SLC16A3 or SLC16A1 or SLC16A4 or SLC16A5
   Evidence: PMID 12739169 Closed in the default model.

66. MAR05992
   AKG [extracellular] + 3 Na+ [extracellular] → AKG [cytosol] + 3 Na+ [cytosol]
   Genes: SLC13A3
   Evidence: PMID 12739168, 12915942 Closed in the default model.

67. MAR06024
   AKG [cytosol] + propanoate [extracellular] → AKG [extracellular] + propanoate [cytosol]
   Genes: SLC16A8 or SLC16A6 or SLC16A7 or SLC16A3 or SLC16A1 or SLC16A4 or SLC16A5
   Evidence: PMID 12739169 Closed in the default model.

68. MAR06029
   (R)-3-hydroxybutanoate [cytosol] + AKG [extracellular] → (R)-3-hydroxybutanoate [extracellular] + AKG [cytosol]
   Genes: SLC16A8 or SLC16A6 or SLC16A7 or SLC16A3 or SLC16A1 or SLC16A4 or SLC16A5
   Evidence: PMID 12739169 Closed in the default model.

69. MAR06025
   acetoacetate [extracellular] + AKG [cytosol] → acetoacetate [cytosol] + AKG [extracellular]
   Genes: SLC16A8 or SLC16A6 or SLC16A7 or SLC16A3 or SLC16A1 or SLC16A4 or SLC16A5
   Evidence: PMID 12739169 Closed in the default model.

70. MAR06005
   acetoacetate [cytosol] + retinoate [extracellular] → acetoacetate [extracellular] + retinoate [cytosol]
   Genes: SLC16A8 or SLC16A6 or SLC16A7 or SLC16A3 or SLC16A1 or SLC16A4 or SLC16A5
   Evidence: PMID 12739169 Closed in the default model.

71. MAR06047
   (R)-3-hydroxybutanoate [cytosol] + acetoacetate [extracellular] → (R)-3-hydroxybutanoate [extracellular] + acetoacetate [cytosol]
   Genes: SLC16A8 or SLC16A6 or SLC16A7 or SLC16A3 or SLC16A1 or SLC16A4 or SLC16A5
   Evidence: PMID 12739169 Closed in the default model.

72. MAR06046
   acetoacetate [cytosol] + butyrate [extracellular] → acetoacetate [extracellular] + butyrate [cytosol]
   Genes: SLC16A8 or SLC16A6 or SLC16A7 or SLC16A3 or SLC16A1 or SLC16A4 or SLC16A5
   Evidence: PMID 12739169 Closed in the default model.

73. MAR06019
   butyrate [cytosol] + pyruvate [extracellular] → butyrate [extracellular] + pyruvate [cytosol]
   Genes: SLC16A8 or SLC16A6 or SLC16A7 or SLC16A3 or SLC16A1 or SLC16A4 or SLC16A5
   Evidence: PMID 12739169 Closed in the default model.

74. MAR00155
   butyrate [extracellular] → butyrate [cytosol]
   Genes: SLC27A6 or FABP3 or SLC27A1 or CD36 or SLC27A3 or FABP2 or FABP1 or FABP7 or FABP5 or SLC27A4 or FABP6 or FABP4 or FABP12 or FABP9 Closed in the default model.

75. MAR06039
   butyrate [cytosol] + formate [extracellular] → butyrate [extracellular] + formate [cytosol]
   Genes: SLC16A8 or SLC16A6 or SLC16A7 or SLC16A3 or SLC16A1 or SLC16A4 or SLC16A5
   Evidence: PMID 12739169 Closed in the default model.

76. MAR06012
   2-hydroxybutyrate [cytosol] + butyrate [extracellular] → 2-hydroxybutyrate [extracellular] + butyrate [cytosol]
   Genes: SLC16A8 or SLC16A6 or SLC16A7 or SLC16A3 or SLC16A1 or SLC16A4 or SLC16A5
   Evidence: PMID 12739169 Closed in the default model.

77. MAR06043
   butyrate [cytosol] + propanoate [extracellular] ⇌ butyrate [extracellular] + propanoate [cytosol]
   Genes: SLC16A8 or SLC16A6 or SLC16A7 or SLC16A3 or SLC16A1 or SLC16A4 or SLC16A5
   Evidence: PMID 12739169

78. MAR06027
   AKG [cytosol] + butyrate [extracellular] → AKG [extracellular] + butyrate [cytosol]
   Genes: SLC16A8 or SLC16A6 or SLC16A7 or SLC16A3 or SLC16A1 or SLC16A4 or SLC16A5
   Evidence: PMID 12739169 Closed in the default model.

79. MAR06030
   2-hydroxybutyrate [cytosol] + AKG [extracellular] → 2-hydroxybutyrate [extracellular] + AKG [cytosol]
   Genes: SLC16A8 or SLC16A6 or SLC16A7 or SLC16A3 or SLC16A1 or SLC16A4 or SLC16A5
   Evidence: PMID 12739169 Closed in the default model.

80. MAR06026
   AKG [cytosol] + L-lactate [extracellular] → AKG [extracellular] + L-lactate [cytosol]
   Genes: SLC16A8 or SLC16A6 or SLC16A7 or SLC16A3 or SLC16A1 or SLC16A4 or SLC16A5
   Evidence: PMID 12739169 Closed in the default model.

81. Transport of 2-Oxoadipate by Alpha-Ketoglutarate Antiport, EC 3.1.1.4
   2-oxoadipate [cytosol] + AKG [extracellular] → AKG [cytosol] + 2-oxoadipate [extracellular] Closed in the default model.

82. MAR06028
   AKG [cytosol] + retinoate [extracellular] → AKG [extracellular] + retinoate [cytosol]
   Genes: SLC16A8 or SLC16A6 or SLC16A7 or SLC16A3 or SLC16A1 or SLC16A4 or SLC16A5
   Evidence: PMID 12739169 Closed in the default model.

83. Transport of Homovanillate by Oat3
   AKG [extracellular] + homovanillate [cytosol] → AKG [cytosol] + homovanillate [extracellular]
   Genes: SLC22A8
   Evidence: PMID 11967025, 12679720, 21865262 Closed in the default model.

84. MAR09623
   AKG [cytosol] + dehydroepiandrosterone sulfate [extracellular] → AKG [extracellular] + dehydroepiandrosterone sulfate [cytosol]
   Genes: SLC22A7 or SLC22A11 Closed in the default model.

85. Transport of 3-Hydroxy-Glutarate, Extracellular, Antiport
   AKG [extracellular] + 3-Hydroxy-Glutarate [cytosol] ⇌ AKG [cytosol] + 3-Hydroxy-Glutarate [extracellular]
   Genes: SLC22A8

86. MAR09624
   AKG [cytosol] + estrone 3-sulfate [extracellular] → AKG [extracellular] + estrone 3-sulfate [cytosol]
   Genes: SLC22A7 or SLC22A11

87. Transport of 2-Hydroxy-Glutarate, Extracellular, Antiport
   AKG [extracellular] + 2-Hydroxy-Glutarate [cytosol] → AKG [cytosol] + 2-Hydroxy-Glutarate [extracellular]
   Genes: SLC22A8 Closed in the default model.

88. MAR08022
   AKG [cytosol] + L-2-aminoadipate [mitochondria] → AKG [mitochondria] + L-2-aminoadipate [cytosol]
   Genes: SLC25A21 Closed in the default model.

89. MAR04851
   AKG [cytosol] + succinate [mitochondria] ⇌ AKG [mitochondria] + succinate [cytosol]
   Genes: SLC25A10
   Evidence: PMID 14598172, 17173541, 18406340, 10585886, 4424886, 4441366, 5099217, 8329439

90. MAR04852
   AKG [cytosol] + malate [mitochondria] ⇌ AKG [mitochondria] + malate [cytosol]
   Genes: SLC25A11
   Evidence: PMID 14598172, 17173541, 18406340, 10585886, 4424886, 4441366, 5099217, 8329439

91. MAR06286
   AKG [mitochondria] + citrate [cytosol] + H+ [cytosol] → AKG [cytosol] + citrate [mitochondria] + H+ [mitochondria]
   Genes: SLC25A1
   Evidence: PMID 14598172

92. MAR06330
   AKG [cytosol] + Pi [mitochondria] → AKG [mitochondria] + Pi [cytosol]
   Genes: SLC25A10
   Evidence: PMID 14598172, 10585886, 4424886, 4441366, 5099217, 8329439

93. MAR06289
   AKG [mitochondria] + H+ [cytosol] + isocitrate [cytosol] → AKG [cytosol] + H+ [mitochondria] + isocitrate [mitochondria]
   Genes: SLC25A1
   Evidence: PMID 14598172

94. MAR00713
   AKG [cytosol] + isocitrate [peroxisome] → AKG [peroxisome] + isocitrate [cytosol]
   Genes: HIF1A
   Evidence: PMID 16919238, 14598172, 18406340, 8132483, 16919238, 17173541

95. MAR07797
   AKG [cytosol] ⇌ AKG [peroxisome]

96. MAR04972
   citrate [cytosol] + isocitrate [mitochondria] ⇌ citrate [mitochondria] + isocitrate [cytosol]
   Genes: SLC25A1
   Evidence: PMID 14598172

97. MAR04964
   citrate [mitochondria] + H+ [mitochondria] + malate [cytosol] → citrate [cytosol] + H+ [cytosol] + malate [mitochondria]
   Genes: SLC25A1
   Evidence: PMID 14598172, 18406340, 8132483, 16919238, 17173541

98. MAR04971
   citrate [mitochondria] + PEP [cytosol] ⇌ citrate [cytosol] + PEP [mitochondria]
   Genes: SLC25A1
   Evidence: PMID 14598172

99. MAR06276
   cis-aconitate [cytosol] + citrate [mitochondria] ⇌ cis-aconitate [mitochondria] + citrate [cytosol]
   Genes: SLC25A1
   Evidence: PMID 14598172

100. MAR06277
   cis-aconitate [cytosol] + isocitrate [mitochondria] ⇌ cis-aconitate [mitochondria] + isocitrate [cytosol]
   Genes: SLC25A1
   Evidence: PMID 14598172

101. MAR06298
   cis-aconitate [mitochondria] + PEP [cytosol] ⇌ cis-aconitate [cytosol] + PEP [mitochondria]
   Genes: SLC25A1
   Evidence: PMID 14598172

102. MAR06293
   AKG [mitochondria] + cis-aconitate [cytosol] + H+ [cytosol] → AKG [cytosol] + cis-aconitate [mitochondria] + H+ [mitochondria]
   Genes: SLC25A1
   Evidence: PMID 14598172

103. Mitochondrial Carrier (Mc) Tcdb:2.A.29.7.2
   AKG [cytosol] + isocitrate [mitochondria] ⇌ AKG [mitochondria] + isocitrate [cytosol]
   Genes: SLC25A1
   Evidence: PMID 14598172, 16919238, 17173541, 18406340, 8132483

104. Mitochondrial Carrier (Mc) Tcdb:2.A.29.7.2
   AKG [cytosol] + citrate [mitochondria] ⇌ AKG [mitochondria] + citrate [cytosol]
   Genes: SLC25A1
   Evidence: PMID 14598172, 16919238, 17173541, 18406340, 8132483

105. Mitochondrial Carrier (Mc) Tcdb:2.A.29.7.2
   AKG [cytosol] + cis-aconitate [mitochondria] ⇌ AKG [mitochondria] + cis-aconitate [cytosol]
   Genes: SLC25A1
   Evidence: PMID 14598172, 16919238, 17173541, 18406340, 8132483

106. MAR06294
   cis-aconitate [cytosol] + H+ [cytosol] + succinate [mitochondria] → cis-aconitate [mitochondria] + H+ [mitochondria] + succinate [cytosol]
   Genes: SLC25A1
   Evidence: PMID 14598172

107. Mitochondrial Carrier (Mc) Tcdb:2.A.29.7.2
   cis-aconitate [mitochondria] + succinate [cytosol] ⇌ cis-aconitate [cytosol] + succinate [mitochondria]
   Genes: SLC25A1
   Evidence: PMID 14598172, 16919238, 17173541, 18406340, 8132483

108. MAR06295
   cis-aconitate [cytosol] + H+ [cytosol] + malate [mitochondria] → cis-aconitate [mitochondria] + H+ [mitochondria] + malate [cytosol]
   Genes: SLC25A1
   Evidence: PMID 14598172

109. Mitochondrial Carrier (Mc) Tcdb:2.A.29.7.2
   cis-aconitate [mitochondria] + malate [cytosol] ⇌ cis-aconitate [cytosol] + malate [mitochondria]
   Genes: SLC25A1
   Evidence: PMID 14598172, 16919238, 17173541, 18406340, 8132483

110. MAR06296
   cis-aconitate [cytosol] + H+ [cytosol] + oxalate [mitochondria] → cis-aconitate [mitochondria] + H+ [mitochondria] + oxalate [cytosol]
   Genes: SLC25A1
   Evidence: PMID 14598172

111. Mitochondrial Carrier (Mc) Tcdb:2.A.29.7.2
   cis-aconitate [mitochondria] + oxalate [cytosol] ⇌ cis-aconitate [cytosol] + oxalate [mitochondria]
   Genes: SLC25A1
   Evidence: PMID 14598172, 16919238, 17173541, 18406340, 8132483

112. Transport of Cis-Aconitate, Extracellular
   cis-aconitate [cytosol] + 3 Na+ [cytosol] → 3 Na+ [extracellular] + cis-aconitate [extracellular] Closed in the default model.

113. MAR06288
   citrate [cytosol] + H+ [cytosol] + oxalate [mitochondria] → citrate [mitochondria] + H+ [mitochondria] + oxalate [cytosol]
   Genes: SLC25A1
   Evidence: PMID 14598172

114. MAR04957
   citrate [mitochondria] → citrate [cytosol] Closed in the default model.

115. MAR06287
   citrate [cytosol] + H+ [cytosol] + succinate [mitochondria] → citrate [mitochondria] + H+ [mitochondria] + succinate [cytosol]
   Genes: SLC25A1
   Evidence: PMID 14598172

116. Citrate Transport, Mitochondrial, EC 4.2.1.56
   citrate [cytosol] + malate [mitochondria] ⇌ citrate [mitochondria] + malate [cytosol]
   Genes: SLC25A1
   Evidence: PMID 14598172

117. Mitochondrial Carrier (Mc) Tcdb:2.A.29.7.2
   citrate [cytosol] + succinate [mitochondria] ⇌ citrate [mitochondria] + succinate [cytosol]
   Genes: SLC25A1
   Evidence: PMID 14598172, 16919238, 17173541, 18406340, 8132483

118. Mitochondrial Carrier (Mc) Tcdb:2.A.29.7.2
   citrate [mitochondria] + oxalate [cytosol] ⇌ citrate [cytosol] + oxalate [mitochondria]
   Genes: SLC25A1
   Evidence: PMID 14598172, 16919238, 17173541, 18406340, 8132483

119. MAR06292
   H+ [cytosol] + isocitrate [cytosol] + oxalate [mitochondria] → H+ [mitochondria] + isocitrate [mitochondria] + oxalate [cytosol]
   Genes: SLC25A1
   Evidence: PMID 14598172

120. MAR06297
   isocitrate [mitochondria] + PEP [cytosol] ⇌ isocitrate [cytosol] + PEP [mitochondria]
   Genes: SLC25A1
   Evidence: PMID 14598172

121. MAR06290
   H+ [cytosol] + isocitrate [cytosol] + succinate [mitochondria] → H+ [mitochondria] + isocitrate [mitochondria] + succinate [cytosol]
   Genes: SLC25A1
   Evidence: PMID 14598172

122. Mitochondrial Carrier (Mc) Tcdb:2.A.29.7.2
   isocitrate [mitochondria] + malate [cytosol] ⇌ isocitrate [cytosol] + malate [mitochondria]
   Genes: SLC25A1
   Evidence: PMID 14598172, 16919238, 17173541, 18406340, 8132483

123. MAR06291
   H+ [cytosol] + isocitrate [cytosol] + malate [mitochondria] → H+ [mitochondria] + isocitrate [mitochondria] + malate [cytosol]
   Genes: SLC25A1
   Evidence: PMID 14598172

124. Mitochondrial Carrier (Mc) Tcdb:2.A.29.7.2
   isocitrate [mitochondria] + succinate [cytosol] ⇌ isocitrate [cytosol] + succinate [mitochondria]
   Genes: SLC25A1
   Evidence: PMID 14598172, 16919238, 17173541, 18406340, 8132483

125. MAR06986
   isocitrate [cytosol] ⇌ isocitrate [peroxisome]

126. Mitochondrial Carrier (Mc) Tcdb:2.A.29.7.2
   isocitrate [mitochondria] + oxalate [cytosol] ⇌ isocitrate [cytosol] + oxalate [mitochondria]
   Genes: SLC25A1
   Evidence: PMID 14598172, 16919238, 17173541, 18406340, 8132483

127. Transport of Isocitrate
   isocitrate [extracellular] ⇌ isocitrate [cytosol]

128. MAR04854
   fumarate [cytosol] + succinate [mitochondria] ⇌ fumarate [mitochondria] + succinate [cytosol]
   Genes: SLC25A10
   Evidence: PMID 14598172, 17173541, 18406340, 10585886, 4424886, 4441366, 5099217, 8329439

129. MAR04855
   fumarate [cytosol] + malate [mitochondria] ⇌ fumarate [mitochondria] + malate [cytosol]
   Genes: SLC25A11
   Evidence: PMID 14598172, 17173541, 18406340, 10585886, 4424886, 4441366, 5099217, 8329439

130. MAR06521
   fumarate [cytosol] + thiosulfate [mitochondria] ⇌ fumarate [mitochondria] + thiosulfate [cytosol]
   Genes: SLC25A10

131. MAR08741
   fumarate [cytosol] + sulfite [mitochondria] ⇌ fumarate [mitochondria] + sulfite [cytosol]
   Genes: SLC25A10

132. MAR08742
   fumarate [cytosol] + sulfate [mitochondria] ⇌ fumarate [mitochondria] + sulfate [cytosol]
   Genes: SLC25A10

133. MAR01913
   2 ATP [cytosol] + 2 H2O [cytosol] + sulfate [cytosol] → 2 ADP [cytosol] + 2 H+ [cytosol] + 2 Pi [cytosol] + sulfate [extracellular]
   Evidence: PMID 15297262 Closed in the default model.

134. MAR01914
   HCO3- [cytosol] + sulfate [extracellular] → HCO3- [extracellular] + sulfate [cytosol]
   Genes: SLC26A3 or SLC26A8 or SLC26A1 or SLC26A7 or SLC26A2 or SLC26A9 or SLC26A11
   Evidence: PMID 12759755 Closed in the default model.

135. MAR01903
   HCO3- [cytosol] + serotonin [extracellular] + S-glutathionyl-ethacrynic acid [cytosol] ⇌ HCO3- [extracellular] + serotonin [cytosol] + S-glutathionyl-ethacrynic acid [extracellular]
   Genes: SLC7A9 or SLCO1A2 or SLCO1B3
   Evidence: PMID 14579113

136. MAR06068
   glutathionyl-leukotriene C4 [cytosol] + HCO3- [cytosol] + lithocholate [extracellular] ⇌ glutathionyl-leukotriene C4 [extracellular] + HCO3- [extracellular] + lithocholate [cytosol]
   Genes: SLCO1A2 and SLCO1B3
   Evidence: PMID 11076394, 11076396, 14579113

137. MAR06089
   glutathionyl-leukotriene C4 [cytosol] + HCO3- [cytosol] + sulfotaurolithocholate [extracellular] ⇌ glutathionyl-leukotriene C4 [extracellular] + HCO3- [extracellular] + sulfotaurolithocholate [cytosol]
   Genes: SLCO1A2 and SLCO1B3
   Evidence: PMID 11076394, 11076396, 14579113

138. MAR06114
   glutathionyl-leukotriene C4 [cytosol] + HCO3- [cytosol] + triiodothyronine [extracellular] ⇌ glutathionyl-leukotriene C4 [extracellular] + HCO3- [extracellular] + triiodothyronine [cytosol]
   Genes: SLCO1A2 and SLCO1B3
   Evidence: PMID 14579113, 11076396

139. MAR06126
   glutathionyl-leukotriene C4 [cytosol] + HCO3- [cytosol] + leukotriene C4 [extracellular] ⇌ glutathionyl-leukotriene C4 [extracellular] + HCO3- [extracellular] + leukotriene C4 [cytosol]
   Genes: SLCO1B1
   Evidence: PMID 14579113, 11076396

140. MAR06136
   bilirubin-bisglucuronoside [extracellular] + glutathionyl-leukotriene C4 [cytosol] + HCO3- [cytosol] ⇌ bilirubin-bisglucuronoside [cytosol] + glutathionyl-leukotriene C4 [extracellular] + HCO3- [extracellular]
   Genes: SLCO1B1
   Evidence: PMID 14579113, 11076396

141. MAR06250
   bilirubin-bisglucuronoside [cytosol] → bilirubin-bisglucuronoside [extracellular]
   Genes: SLC22A10
   Evidence: PMID 12883891, 12856180, 11023036, 1554704, 18021224, 4553030, 793184, 8725559, 8781017, 12739169 Closed in the default model.

142. MAR06104
   bilirubin-bisglucuronoside [extracellular] + GSH [cytosol] + HCO3- [cytosol] → bilirubin-bisglucuronoside [cytosol] + GSH [extracellular] + HCO3- [extracellular]
   Genes: SLCO1B1
   Evidence: PMID 11076394, 11076396, 14579113 Closed in the default model.

143. Glucuronidated Compound Transport
   bilirubin-bisglucuronoside [cytosol] ⇌ bilirubin-bisglucuronoside [endoplasmic reticulum]

144. MAR01895
   ATP [endoplasmic reticulum] + bilirubin-bisglucuronoside [endoplasmic reticulum] + H2O [endoplasmic reticulum] → ADP [endoplasmic reticulum] + bilirubin-bisglucuronoside [extracellular] + H+ [endoplasmic reticulum] + Pi [endoplasmic reticulum]
   Genes: ABCC2 or ABCC1 or ABCC3
   Evidence: PMID 16983557, 16847695 Closed in the default model.

145. MAR06137
   bilirubin-bisglucuronoside [extracellular] + HCO3- [cytosol] + S-glutathionyl-2-4-dinitrobenzene [cytosol] → bilirubin-bisglucuronoside [cytosol] + HCO3- [extracellular] + S-glutathionyl-2-4-dinitrobenzene [extracellular]
   Genes: SLCO1B1
   Evidence: PMID 14579113, 11076396 Closed in the default model.

146. MAR06069
   HCO3- [cytosol] + lithocholate [extracellular] + S-glutathionyl-2-4-dinitrobenzene [cytosol] ⇌ HCO3- [extracellular] + lithocholate [cytosol] + S-glutathionyl-2-4-dinitrobenzene [extracellular]
   Genes: SLCO1A2 and SLCO1B3
   Evidence: PMID 11076394, 11076396, 14579113

147. MAR06070
   HCO3- [cytosol] + lithocholate [extracellular] + S-glutathionyl-ethacrynic acid [cytosol] ⇌ HCO3- [extracellular] + lithocholate [cytosol] + S-glutathionyl-ethacrynic acid [extracellular]
   Genes: SLCO1A2 and SLCO1B3
   Evidence: PMID 11076394, 11076396, 14579113

148. MAR06072
   HCO3- [cytosol] + S-glutathionyl-2-4-dinitrobenzene [cytosol] + taurolithocholate [extracellular] ⇌ HCO3- [extracellular] + S-glutathionyl-2-4-dinitrobenzene [extracellular] + taurolithocholate [cytosol]
   Genes: SLCO1A2 and SLCO1B3
   Evidence: PMID 11076394, 11076396, 14579113

149. MAR06079
   HCO3- [cytosol] + S-glutathionyl-ethacrynic acid [cytosol] + ursodeoxycholate [extracellular] ⇌ HCO3- [extracellular] + S-glutathionyl-ethacrynic acid [extracellular] + ursodeoxycholate [cytosol]
   Genes: SLCO1A2 and SLCO1B3
   Evidence: PMID 11076394, 11076396, 14579113

150. MAR06081
   HCO3- [cytosol] + S-glutathionyl-2-4-dinitrobenzene [cytosol] + tauroursodeoxycholate [extracellular] ⇌ HCO3- [extracellular] + S-glutathionyl-2-4-dinitrobenzene [extracellular] + tauroursodeoxycholate [cytosol]
   Genes: SLCO1A2 and SLCO1B3
   Evidence: PMID 11076394, 11076396, 14579113

151. MAR06085
   glycoursodeoxycholate [extracellular] + HCO3- [cytosol] + S-glutathionyl-ethacrynic acid [cytosol] ⇌ glycoursodeoxycholate [cytosol] + HCO3- [extracellular] + S-glutathionyl-ethacrynic acid [extracellular]
   Genes: SLCO1A2 and SLCO1B3
   Evidence: PMID 11076394, 11076396, 14579113

152. MAR06093
   HCO3- [cytosol] + S-glutathionyl-2-4-dinitrobenzene [cytosol] + sulfochenodeoxycholate [extracellular] ⇌ HCO3- [extracellular] + S-glutathionyl-2-4-dinitrobenzene [extracellular] + sulfochenodeoxycholate [cytosol]
   Genes: SLCO1A2 and SLCO1B3
   Evidence: PMID 11076394, 11076396, 14579113

153. MAR06113
   HCO3- [cytosol] + S-glutathionyl-ethacrynic acid [cytosol] + thyroxine [extracellular] ⇌ HCO3- [extracellular] + S-glutathionyl-ethacrynic acid [extracellular] + thyroxine [cytosol]
   Genes: SLCO1A2 and SLCO1B3
   Evidence: PMID 14579113, 11076396

154. MAR06134
   dehydroepiandrosterone sulfate [extracellular] + HCO3- [cytosol] + S-glutathionyl-2-4-dinitrobenzene [cytosol] ⇌ dehydroepiandrosterone sulfate [cytosol] + HCO3- [extracellular] + S-glutathionyl-2-4-dinitrobenzene [extracellular]
   Genes: SLCO1B1
   Evidence: PMID 14579113, 11076396

155. MAR07951
   dehydroepiandrosterone sulfate [cytosol] → dehydroepiandrosterone sulfate [endoplasmic reticulum] Closed in the default model.

156. Dhea Transport by ABCa11
   ATP [cytosol] + dehydroepiandrosterone sulfate [cytosol] + H2O [cytosol] → ADP [cytosol] + dehydroepiandrosterone sulfate [extracellular] + H+ [cytosol] + Pi [cytosol]
   Genes: ABCC11 Closed in the default model.

157. MAR06133
   dehydroepiandrosterone sulfate [extracellular] + glutathionyl-leukotriene C4 [cytosol] + HCO3- [cytosol] → dehydroepiandrosterone sulfate [cytosol] + glutathionyl-leukotriene C4 [extracellular] + HCO3- [extracellular]
   Genes: SLCO1B1
   Evidence: PMID 14579113, 11076396 Closed in the default model.

158. MAR06142
   20-hydroxy-arachidonate [cytosol] + glutathionyl-leukotriene C4 [extracellular] + HCO3- [extracellular] → 20-hydroxy-arachidonate [extracellular] + glutathionyl-leukotriene C4 [cytosol] + HCO3- [cytosol]
   Genes: SLCO1B1
   Evidence: PMID 14579113, 11076396 Closed in the default model.

159. MAR01901
   glutathionyl-leukotriene C4 [cytosol] + HCO3- [cytosol] + serotonin [extracellular] → glutathionyl-leukotriene C4 [extracellular] + HCO3- [extracellular] + serotonin [cytosol]
   Genes: SLC7A9 or SLCO1A2 or SLCO1B3
   Evidence: PMID 14579113 Closed in the default model.

160. MAR06145
   glutathionyl-leukotriene C4 [cytosol] + HCO3- [cytosol] + thromboxane B2 [extracellular] ⇌ glutathionyl-leukotriene C4 [extracellular] + HCO3- [extracellular] + thromboxane B2 [cytosol]
   Genes: SLCO1B1
   Evidence: PMID 14579113, 11076396

161. MAR06148
   glutathionyl-leukotriene C4 [cytosol] + HCO3- [cytosol] + leukotriene A4 [extracellular] ⇌ glutathionyl-leukotriene C4 [extracellular] + HCO3- [extracellular] + leukotriene A4 [cytosol]
   Genes: SLCO1B1
   Evidence: PMID 14579113, 11076396

162. MAR06163
   glutathionyl-leukotriene C4 [cytosol] + HCO3- [cytosol] + prostaglandin A1 [extracellular] ⇌ glutathionyl-leukotriene C4 [extracellular] + HCO3- [extracellular] + prostaglandin A1 [cytosol]
   Genes: SLCO1B1
   Evidence: PMID 14579113, 11076396

163. MAR06141
   HCO3- [cytosol] + LTD4 [extracellular] + S-glutathionyl-ethacrynic acid [cytosol] ⇌ HCO3- [extracellular] + LTD4 [cytosol] + S-glutathionyl-ethacrynic acid [extracellular]
   Genes: SLCO1B1
   Evidence: PMID 14579113, 11076396

164. MAR06143
   20-hydroxy-arachidonate [cytosol] + HCO3- [extracellular] + S-glutathionyl-2-4-dinitrobenzene [extracellular] → 20-hydroxy-arachidonate [extracellular] + HCO3- [cytosol] + S-glutathionyl-2-4-dinitrobenzene [cytosol]
   Genes: SLCO1B1
   Evidence: PMID 14579113, 11076396 Closed in the default model.

Subsystem: Transport reactions